One subsystem of 1203566.0 (lanl/friendlyNets), a genome-scale metabolic model of Corynebacterium sp. KPL1859: 5 reactions and 5 genes.
The model file names no subsystems; reactions are grouped by the subsystem or pathway that their identifiers have in BiGG, VMH, KEGG or MetaCyc, so a group may be only a fragment of its pathway.

1. Protein-N(pai)-phosphohistidine:sugar N(pai)-phosphotransferase, EC 2.7.1.69
   L-Sorbose + Protein N-pros-phosphohistidine <-> L-Sorbose 1P + Protein histidine  (cytosol)
   Genes: ERS77953.1

2. ATP:D-fructose-1-phosphate 6-phosphotransferase, EC 2.7.1.56
   ATP + D-fructose-1-phosphate -> ADP + H+ + D-fructose-1,6-bisphosphate  (cytosol)
   Genes: ERS80915.1

3. D-Fructose 1-phosphate D-glyceraldehyde-3-phosphate-lyase, EC 4.1.2.13
   D-fructose-1-phosphate <-> D-Glyceraldehyde + Glycerone-phosphate  (cytosol)
   Genes: ERS79982.1

4. D-Mannose 6-phosphate 1,6-phosphomutase, EC 5.4.2.8
   D-mannose-6-phosphate <-> D-Mannose1-phosphate  (cytosol)
   Genes: ERS78720.1 or ERS77770.1

5. D-mannose-6-phosphate aldose-ketose-isomerase, EC 5.3.1.8
   D-mannose-6-phosphate -> 6-O-phosphonato-beta-D-fructofuranose  (cytosol)

Genes: ERS77953.1, ERS80915.1, ERS79982.1, ERS78720.1, ERS77770.1

Subsystem: Fructose and mannose metabolism